# Metabolic pathways - Allobranchiibius sp. GilTou73 (part 4 of 6)
KEGG pathway alx01100
Organism: Allobranchiibius sp. GilTou73 (Prokaryotes > Bacteria > Actinomycetota > Allobranchiibius)
Derived from the reference map by orthology, which does not show that the pathway is active here.

## GDP-DDmanHep biosynthesis, sedoheptulose-7P => GDP-DDmanHep (module M01028, partly present)
3. D-glycero-alpha-D-manno-Heptose 1,7-bisphosphate <=> D-glycero-alpha-D-manno-Heptose 1-phosphate. D-glycero-alpha-D-manno-Heptose 1,7-bisphosphate + H2O <=> D-glycero-alpha-D-manno-Heptose 1-phosphate + Orthophosphate (R09771, EC 3.1.3.83). Catalysed by D-glycero-D-manno-heptose 1,7-bisphosphate phosphatase: LVQ62_00205.
4. D-glycero-alpha-D-manno-Heptose 1-phosphate <=> GDP-D-glycero-alpha-D-manno-heptose. Reaction R09772. No gene is listed for this step.

## Methionine degradation (module M00035, partly present)
1. L-Methionine <=> S-Adenosyl-L-methionine. Orthophosphate + Diphosphate + S-Adenosyl-L-methionine <=> ATP + L-Methionine + H2O (R00177, EC 2.5.1.6). Catalysed by S-adenosylmethionine synthetase: metK (LVQ62_13530).
2. S-Adenosyl-L-methionine <=> S-Adenosyl-L-homocysteine. Reaction R04858. No gene is listed for this step.
3. S-Adenosyl-L-homocysteine <=> L-Homocysteine. S-Adenosyl-L-homocysteine + H2O <=> Adenosine + L-Homocysteine (R00192, EC 3.13.2.1). Catalysed by adenosylhomocysteinase: ahcY (LVQ62_16140).
4. L-Serine + L-Homocysteine <=> L-Cystathionine. Reaction R01290. No gene is listed for this step.

## Phosphatidylethanolamine (PE) biosynthesis, PA => PS => PE (module M00093, partly present)
1. Phosphatidate <=> CDP-diacylglycerol. CTP + Phosphatidate <=> Diphosphate + CDP-diacylglycerol (R01799, EC 2.7.7.41). Catalysed by phosphatidate cytidylyltransferase: LVQ62_15275.
2. CDP-diacylglycerol <=> Phosphatidylserine. Reaction R01800. No gene is listed for this step.
3. Phosphatidylserine <=> Phosphatidylethanolamine. Phosphatidylserine <=> Phosphatidylethanolamine + CO2 (R02055, EC 4.1.1.65). Catalysed by phosphatidylserine decarboxylase: LVQ62_11115.

## Glycogen degradation, glycogen => glucose-6P (module M00855, partly present)
1. Starch <=> D-Glucose 1-phosphate. Starch + Orthophosphate <=> Amylose + D-Glucose 1-phosphate (R02111, EC 2.4.1.1). Catalysed by glycogen phosphorylase: glgP (LVQ62_08840); 4-alpha-glucanotransferase: malQ (LVQ62_09300).
2. D-Glucose 1-phosphate <=> D-Glucose 6-phosphate (R08639, EC 5.4.2.2). Catalysed by phosphoglucomutase: pgm.

## Further reactions
* Acetoacetyl-[acp] <=> (3R)-3-Hydroxybutanoyl-[acyl-carrier protein]. (3R)-3-Hydroxybutanoyl-[acyl-carrier protein] + NADP+ <=> Acetoacetyl-[acp] + NADPH + H+ (R04533, EC 1.1.1.100). Catalysed by 3-oxoacyl-[acyl-carrier protein] reductase: LVQ62_04850, fabG (LVQ62_06835), LVQ62_06920, LVQ62_11485, fabG (LVQ62_12185), LVQ62_14495, LVQ62_16270.
* Butyryl-[acp] + Malonyl-[acyl-carrier protein] <=> 3-Oxohexanoyl-[acp]. Butyryl-[acp] + Malonyl-[acyl-carrier protein] <=> 3-Oxohexanoyl-[acp] + CO2 + Acyl-carrier protein (R04952, EC 2.3.1.179). Catalysed by 3-oxoacyl-[acyl-carrier-protein] synthase II: fabF.
* 3-Oxohexanoyl-[acp] <=> (3R)-3-Hydroxyhexanoyl-[acyl-carrier protein]. (3R)-3-Hydroxyhexanoyl-[acyl-carrier protein] + NADP+ <=> 3-Oxohexanoyl-[acp] + NADPH + H+ (R04953, EC 1.1.1.100). Catalysed by 3-oxoacyl-[acyl-carrier protein] reductase: LVQ62_04850, fabG, LVQ62_06920, LVQ62_11485, LVQ62_14495, LVQ62_16270.
* Hexanoyl-[acp] + Malonyl-[acyl-carrier protein] <=> 3-Oxooctanoyl-[acp]. Hexanoyl-[acp] + Malonyl-[acyl-carrier protein] <=> 3-Oxooctanoyl-[acp] + CO2 + Acyl-carrier protein (R04957, EC 2.3.1.179). Catalysed by 3-oxoacyl-[acyl-carrier-protein] synthase II: fabF.
* 3-Oxooctanoyl-[acp] <=> (3R)-3-Hydroxyoctanoyl-[acyl-carrier protein]. (3R)-3-Hydroxyoctanoyl-[acyl-carrier protein] + NADP+ <=> 3-Oxooctanoyl-[acp] + NADPH + H+ (R04536, EC 1.1.1.100). Catalysed by 3-oxoacyl-[acyl-carrier protein] reductase: LVQ62_04850, fabG, LVQ62_06920, LVQ62_11485, LVQ62_14495, LVQ62_16270.
* Octanoyl-[acp] + Malonyl-[acyl-carrier protein] <=> 3-Oxodecanoyl-[acp]. Octanoyl-[acp] + Malonyl-[acyl-carrier protein] <=> 3-Oxodecanoyl-[acp] + CO2 + Acyl-carrier protein (R04960, EC 2.3.1.179). Catalysed by 3-oxoacyl-[acyl-carrier-protein] synthase II: fabF.
* 3-Oxodecanoyl-[acp] <=> (3R)-3-Hydroxydecanoyl-[acyl-carrier protein]. (3R)-3-Hydroxydecanoyl-[acyl-carrier protein] + NADP+ <=> 3-Oxodecanoyl-[acp] + NADPH (R04534, EC 1.1.1.100). Catalysed by 3-oxoacyl-[acyl-carrier protein] reductase: LVQ62_04850, fabG, LVQ62_06920, LVQ62_11485, LVQ62_14495, LVQ62_16270.
* Decanoyl-[acp] + Malonyl-[acyl-carrier protein] <=> 3-Oxododecanoyl-[acp]. Decanoyl-[acp] + Malonyl-[acyl-carrier protein] <=> 3-Oxododecanoyl-[acp] + CO2 + Acyl-carrier protein (R04963, EC 2.3.1.179). Catalysed by 3-oxoacyl-[acyl-carrier-protein] synthase II: fabF.
* 3-Oxododecanoyl-[acp] <=> (3R)-3-Hydroxydodecanoyl-[acyl-carrier protein]. (3R)-3-Hydroxydodecanoyl-[acyl-carrier protein] + NADP+ <=> 3-Oxododecanoyl-[acp] + NADPH + H+ (R04964, EC 1.1.1.100). Catalysed by 3-oxoacyl-[acyl-carrier protein] reductase: LVQ62_04850, fabG, LVQ62_06920, LVQ62_11485, LVQ62_14495, LVQ62_16270.
* Dodecanoyl-[acyl-carrier protein] + Malonyl-[acyl-carrier protein] <=> 3-Oxotetradecanoyl-[acp]. Dodecanoyl-[acyl-carrier protein] + Malonyl-[acyl-carrier protein] <=> 3-Oxotetradecanoyl-[acp] + CO2 + Acyl-carrier protein (R04726, EC 2.3.1.179). Catalysed by 3-oxoacyl-[acyl-carrier-protein] synthase II: fabF.
* 3-Oxotetradecanoyl-[acp] <=> (3R)-3-Hydroxytetradecanoyl-[acyl-carrier protein]. (3R)-3-Hydroxytetradecanoyl-[acyl-carrier protein] + NADP+ <=> 3-Oxotetradecanoyl-[acp] + NADPH + H+ (R04566, EC 1.1.1.100). Catalysed by 3-oxoacyl-[acyl-carrier protein] reductase: LVQ62_04850, fabG, LVQ62_06920, LVQ62_11485, LVQ62_14495, LVQ62_16270.
* Tetradecanoyl-[acp] + Malonyl-[acyl-carrier protein] <=> 3-Oxohexadecanoyl-[acp]. Tetradecanoyl-[acp] + Malonyl-[acyl-carrier protein] <=> 3-Oxohexadecanoyl-[acp] + CO2 + Acyl-carrier protein (R04968, EC 2.3.1.179). Catalysed by 3-oxoacyl-[acyl-carrier-protein] synthase II: fabF.
* 3-Oxohexadecanoyl-[acp] <=> (3R)-3-Hydroxypalmitoyl-[acyl-carrier protein]. (3R)-3-Hydroxypalmitoyl-[acyl-carrier protein] + NADP+ <=> 3-Oxohexadecanoyl-[acp] + NADPH + H+ (R04543, EC 1.1.1.100). Catalysed by 3-oxoacyl-[acyl-carrier protein] reductase: LVQ62_04850, fabG, LVQ62_06920, LVQ62_11485, LVQ62_14495, LVQ62_16270.
* Long-chain trans-2-enoyl-[acyl-carrier protein] => Long-chain acyl-[acyl-carrier protein]. Long-chain acyl-[acyl-carrier protein] + NAD+ <=> Long-chain trans-2-enoyl-[acyl-carrier protein] + NADH + H+ (R13261, EC 1.3.1.118). Catalysed by meromycolic acid enoyl-[acyl-carrier protein] reductase: fabI (LVQ62_12190).
* Very-long-chain trans-2-enoyl-[acyl-carrier protein] => Very-long-chain acyl-[acyl-carrier protein]. Very-long-chain acyl-[acyl-carrier protein] + NAD+ <=> Very-long-chain trans-2-enoyl-[acyl-carrier protein] + NADH + H+ (R13265, EC 1.3.1.118). Catalysed by meromycolic acid enoyl-[acyl-carrier protein] reductase: fabI.
* Ultra-long-chain mono-unsaturated trans-2-enoyl-[acyl-carrier protein] <=> Ultra-long-chain mono-unsaturated acyl-[acyl-carrier protein]. Ultra-long-chain mono-unsaturated acyl-[acyl-carrier protein] + NAD+ <=> Ultra-long-chain mono-unsaturated trans-2-enoyl-[acyl-carrier protein] + NADH + H+ (R13269, EC 1.3.1.118). Catalysed by meromycolic acid enoyl-[acyl-carrier protein] reductase: fabI.
* Ultra-long-chain di-unsaturated trans-2-enoyl-[acyl-carrier protein] <=> Ultra-long-chain di-unsaturated acyl-[acyl-carrier protein]. Ultra-long-chain di-unsaturated acyl-[acyl-carrier protein] + NAD+ <=> Ultra-long-chain di-unsaturated trans-2-enoyl-[acyl-carrier protein] + NADH + H+ (R13273, EC 1.3.1.118). Catalysed by meromycolic acid enoyl-[acyl-carrier protein] reductase: fabI.
* 2-Hydroxymuconate <=> gamma-Oxalocrotonate (R03966, EC 5.3.2.6). Catalysed by 4-oxalocrotonate tautomerase: LVQ62_08475.
* 2-Hydroxy-5-methyl-cis,cis-muconate <=> 2-Oxo-5-methyl-cis-muconate (R05389, EC 5.3.2.6). Catalysed by 4-oxalocrotonate tautomerase: LVQ62_08475.
* OPC8-CoA <=> trans-2-Enoyl-OPC8-CoA. OPC8-CoA + FAD <=> trans-2-Enoyl-OPC8-CoA + FADH2 (R07888, EC 1.3.3.6). Catalysed by acyl-CoA oxidase: LVQ62_06905.
* 3-Oxo-OPC8-CoA <=> OPC6-CoA. OPC6-CoA + Acetyl-CoA <=> CoA + 3-Oxo-OPC8-CoA (R07891, EC 2.3.1.16). Catalysed by acetyl-CoA acyltransferase: LVQ62_10875.
* OPC6-CoA <=> trans-2-Enoyl-OPC6-CoA. OPC6-CoA + FAD <=> trans-2-Enoyl-OPC6-CoA + FADH2 (R07892, EC 1.3.3.6). Catalysed by acyl-CoA oxidase: LVQ62_06905.
* 3-Oxo-OPC6-CoA <=> OPC4-CoA. OPC4-CoA + Acetyl-CoA <=> CoA + 3-Oxo-OPC6-CoA (R07895, EC 2.3.1.16). Catalysed by acetyl-CoA acyltransferase: LVQ62_10875.
* OPC4-CoA <=> trans-2-Enoyl-OPC4-CoA. OPC4-CoA + FAD <=> trans-2-Enoyl-OPC4-CoA + FADH2 (R07896, EC 1.3.3.6). Catalysed by acyl-CoA oxidase: LVQ62_06905.
* 3-Oxo-OPC4-CoA <=> (+)-7-Isojasmonic acid CoA. (+)-7-Isojasmonic acid CoA + Acetyl-CoA <=> CoA + 3-Oxo-OPC4-CoA (R07899, EC 2.3.1.16). Catalysed by acetyl-CoA acyltransferase: LVQ62_10875.
* (2S)-Ethylmalonyl-CoA <=> (2R)-Ethylmalonyl-CoA (R09979, EC 5.1.99.1). Catalysed by methylmalonyl-CoA/ethylmalonyl-CoA epimerase: mce.
* 2-Oxoglutarate <=> L-Glutamate. L-Glutamate + NADP+ + H2O <=> 2-Oxoglutarate + Ammonia + NADPH + H+ (R00248, EC 1.4.1.13). Catalysed by glutamate synthase (NADPH) small chain: LVQ62_13330.
* 5'-Methylthioadenosine <=> S-Methyl-5-thio-D-ribose 1-phosphate. 5'-Methylthioadenosine + Orthophosphate <=> Adenine + S-Methyl-5-thio-D-ribose 1-phosphate (R01402, EC 2.4.2.28). Catalysed by 5'-methylthioadenosine phosphorylase: LVQ62_00290; purine-nucleoside/S-methyl-5'-thioadenosine phosphorylase / adenosine deaminase: LVQ62_10180.
* Cobalt-sirohydrochlorin <=> Cobalt-factor III. Cobalt-sirohydrochlorin + S-Adenosyl-L-methionine <=> Cobalt-factor III + S-Adenosyl-L-homocysteine (R05808, EC 2.1.1.151). Catalysed by precorrin-2 C20-methyltransferase / precorrin-3B C17-methyltransferase: LVQ62_02020.
* Cobalt-precorrin 4 <=> Cobalt-precorrin 5A. Cobalt-precorrin 4 + S-Adenosyl-L-methionine <=> Cobalt-precorrin 5A + S-Adenosyl-L-homocysteine (R05810, EC 2.1.1.271). Catalysed by precorrin-4/cobalt-precorrin-4 C11-methyltransferase: LVQ62_02040.
* Cobalt-precorrin 6 <=> Cobalt-dihydro-precorrin 6. Cobalt-precorrin 6 + NADH + H+ <=> Cobalt-dihydro-precorrin 6 + NAD+ (R05812, EC 1.3.1.106). Catalysed by precorrin-6A/cobalt-precorrin-6A reductase: LVQ62_02085.
* Cobalt-dihydro-precorrin 6 <=> Cobalt-precorrin 7. Cobalt-dihydro-precorrin 6 + S-Adenosyl-L-methionine <=> Cobalt-precorrin 7 + S-Adenosyl-L-homocysteine + CO2 (R07774, EC 2.1.1.196). Catalysed by precorrin-6B C5,15-methyltransferase / cobalt-precorrin-6B C5,C15-methyltransferase: cbiT.
* Cobalt-precorrin 7 <=> Cobalt-precorrin 8. Cobalt-precorrin 7 + S-Adenosyl-L-methionine <=> Cobalt-precorrin 8 + S-Adenosyl-L-homocysteine (R07775, EC 2.1.1.289). Catalysed by precorrin-6B C5,15-methyltransferase / cobalt-precorrin-6B C5,C15-methyltransferase: cbiT.
* Cobalt-precorrin 8 <=> Cobyrinate (R05814, EC 5.4.99.60). Catalysed by precorrin-8X/cobalt-precorrin-8 methylmutase: LVQ62_02015.
* Cobyrinate <=> Cob(II)yrinate a,c diamide. Cobyrinate + 2 L-Glutamine + 2 ATP + 2 H2O <=> Cob(II)yrinate a,c diamide + 2 L-Glutamate + 2 ADP + 2 Orthophosphate (R05815, EC 6.3.5.11). Catalysed by cobyrinic acid a,c-diamide synthase: LVQ62_02060.
* Dolichyl phosphate D-mannose + [Protein]-L-serine <=> (Man)1 (Ser/Thr)1. Dolichyl phosphate D-mannose + [Protein]-L-serine <=> Dolichyl phosphate + G13027 (R07620, EC 2.4.1.109). Catalysed by dolichyl-phosphate-mannose-protein mannosyltransferase: LVQ62_00190.
* 5-Aminopentanoate <=> 5-Oxopentanoate. 5-Aminopentanoate + 2-Oxoglutarate <=> 5-Oxopentanoate + L-Glutamate (R02274, EC 2.6.1.48). Catalysed by 4-aminobutyrate aminotransferase / (S)-3-amino-2-methylpropionate transaminase / 5-aminovalerate transaminase: gabT.
* 5-Oxopentanoate <=> Glutarate. 5-Oxopentanoate + NAD+ + H2O <=> Glutarate + NADH + H+ (R02401, EC 1.2.1.20). Catalysed by succinate-semialdehyde dehydrogenase / glutarate-semialdehyde dehydrogenase: LVQ62_03425, LVQ62_15220.
* Glutaryl-CoA <=> Crotonoyl-CoA. Glutaryl-CoA + Electron-transferring flavoprotein <=> Crotonoyl-CoA + Reduced electron-transferring flavoprotein + CO2 (R02488, EC 1.3.8.6). Catalysed by glutaryl-CoA dehydrogenase: LVQ62_00365, LVQ62_01640, LVQ62_14675.
* D-Glycerate <=> 2-Phospho-D-glycerate. D-Glycerate + ATP <=> 2-Phospho-D-glycerate + ADP (R08572, EC 2.7.1.165). Catalysed by glycerate 2-kinase: LVQ62_04585, LVQ62_10415.
* 2-Phosphoglycolate <=> Glycolate. 2-Phosphoglycolate + H2O <=> Glycolate + Orthophosphate (R01334, EC 3.1.3.18). Catalysed by phosphoglycolate phosphatase: LVQ62_00725.
* Glycolate + Oxygen <=> Glyoxylate + Hydrogen peroxide (R00475, EC 1.1.3.15). Catalysed by glycolate dehydrogenase FAD-linked subunit: LVQ62_04900, LVQ62_09665; glycolate dehydrogenase FAD-binding subunit: LVQ62_04895; glycolate dehydrogenase iron-sulfur subunit: LVQ62_04885.
* Malonyl-[acp] methyl ester <=> 3-Ketoglutaryl-[acp] methyl ester. Malonyl-[acp] methyl ester + Malonyl-[acyl-carrier protein] <=> 3-Ketoglutaryl-[acp] methyl ester + CO2 + Acyl-carrier protein (R10115, EC 2.3.1.179). Catalysed by 3-oxoacyl-[acyl-carrier-protein] synthase II: fabF.
* 3-Ketoglutaryl-[acp] methyl ester <=> 3-Hydroxyglutaryl-[acp] methyl ester. 3-Ketoglutaryl-[acp] methyl ester + NADPH + H+ <=> 3-Hydroxyglutaryl-[acp] methyl ester + NADP+ (R10116, EC 1.1.1.100). Catalysed by 3-oxoacyl-[acyl-carrier protein] reductase: LVQ62_04850, fabG, LVQ62_06920, LVQ62_11485, LVQ62_14495, LVQ62_16270.
* Glutaryl-[acp] methyl ester <=> 3-Ketopimeloyl-[acp] methyl ester. Glutaryl-[acp] methyl ester + Malonyl-[acyl-carrier protein] <=> 3-Ketopimeloyl-[acp] methyl ester + CO2 + Acyl-carrier protein (R10119, EC 2.3.1.179). Catalysed by 3-oxoacyl-[acyl-carrier-protein] synthase II: fabF.
* 3-Ketopimeloyl-[acp] methyl ester <=> 3-Hydroxypimeloyl-[acp] methyl ester. 3-Ketopimeloyl-[acp] methyl ester + NADPH + H+ <=> 3-Hydroxypimeloyl-[acp] methyl ester + NADP+ (R10120, EC 1.1.1.100). Catalysed by 3-oxoacyl-[acyl-carrier protein] reductase: LVQ62_04850, fabG, LVQ62_06920, LVQ62_11485, LVQ62_14495, LVQ62_16270.
* Thiamin monophosphate <=> Thiamin diphosphate. ATP + Thiamin monophosphate <=> ADP + Thiamin diphosphate (R00617, EC 2.7.4.16). Catalysed by thiamine-monophosphate kinase: thiL (LVQ62_15800).
* 2-Methoxy-6-all-trans-polyprenyl-1,4-benzoquinol <=> 5-Methoxy-2-methyl-3-(all-trans-polyprenyl)benzene-1,4-diol. S-Adenosyl-L-methionine + 2-Methoxy-6-all-trans-polyprenyl-1,4-benzoquinol <=> S-Adenosyl-L-homocysteine + 5-Methoxy-2-methyl-3-(all-trans-polyprenyl)benzene-1,4-diol (R09737, EC 2.1.1.201). Catalysed by demethylmenaquinone methyltransferase / 2-methoxy-6-polyprenyl-1,4-benzoquinol methylase: LVQ62_06560.
* UDP-glucose <=> UDP-glucuronate. UDP-glucose + H2O + 2 NAD+ <=> UDP-glucuronate + 2 NADH + 2 H+ (R00286, EC 1.1.1.22). Catalysed by UDPglucose 6-dehydrogenase: LVQ62_13000.
* D-Xylulose <=> D-Xylulose 5-phosphate. ATP + D-Xylulose <=> ADP + D-Xylulose 5-phosphate (R01639, EC 2.7.1.17). Catalysed by xylulokinase: LVQ62_00405, LVQ62_13905.
* trans-Cinnamate <=> cis-3-(3-Carboxyethenyl)-3,5-cyclohexadiene-1,2-diol. trans-Cinnamate + Oxygen + NADH + H+ <=> cis-3-(3-Carboxyethenyl)-3,5-cyclohexadiene-1,2-diol + NAD+ (R06783, EC 1.14.12.19). Catalysed by 3-phenylpropionate/trans-cinnamate dioxygenase ferredoxin component: LVQ62_03575, LVQ62_12075.
* p-Tolualdehyde <=> Toluate. p-Tolualdehyde + NADP+ + H2O <=> Toluate + NADPH + H+ (R05289, EC 1.2.1.28). Catalysed by benzaldehyde dehydrogenase (NAD): LVQ62_11575.
* 2-Methylbenzaldehyde <=> o-Toluate. 2-Methylbenzaldehyde + NADP+ + H2O <=> o-Toluate + NADPH + H+ (R05663, EC 1.2.1.28). Catalysed by benzaldehyde dehydrogenase (NAD): LVQ62_11575.
* 3-Methylbenzaldehyde <=> m-Methylbenzoate. 3-Methylbenzaldehyde + NADP+ + H2O <=> m-Methylbenzoate + NADPH + H+ (R05664, EC 1.2.1.28). Catalysed by benzaldehyde dehydrogenase (NAD): LVQ62_11575.
* Phenylacetyl-CoA <=> 2-(1,2-Epoxy-1,2-dihydrophenyl)acetyl-CoA. Phenylacetyl-CoA + Oxygen + NADPH + H+ <=> 2-(1,2-Epoxy-1,2-dihydrophenyl)acetyl-CoA + H2O + NADP+ (R09838, EC 1.14.13.149). Catalysed by ring-1,2-phenylacetyl-CoA epoxidase subunit PaaA: paaA (LVQ62_08455); ring-1,2-phenylacetyl-CoA epoxidase subunit PaaB: paaB (LVQ62_08450); ring-1,2-phenylacetyl-CoA epoxidase subunit PaaC: paaC (LVQ62_08445); ring-1,2-phenylacetyl-CoA epoxidase subunit PaaD: paaJ (LVQ62_08440); ring-1,2-phenylacetyl-CoA epoxidase subunit PaaE: paaK (LVQ62_08435).
* 2-(1,2-Epoxy-1,2-dihydrophenyl)acetyl-CoA <=> 2-Oxepin-2(3H)-ylideneacetyl-CoA (R09837, EC 5.3.3.18). Catalysed by 2-(1,2-epoxy-1,2-dihydrophenyl)acetyl-CoA isomerase: LVQ62_16900.
* 3-Oxo-5,6-dehydrosuberyl-CoA <=> 5-Carboxy-2-pentenoyl-CoA. 3-Oxo-5,6-dehydrosuberyl-CoA + CoA <=> 5-Carboxy-2-pentenoyl-CoA + Acetyl-CoA (R09839, EC 2.3.1.223). Catalysed by 2-(1,2-epoxy-1,2-dihydrophenyl)acetyl-CoA isomerase: LVQ62_16900.
* (3S)-3-Hydroxyadipyl-CoA <=> 3-Oxoadipyl-CoA. (3S)-3-Hydroxyadipyl-CoA + NAD+ <=> 3-Oxoadipyl-CoA + NADH + H+ (R06941, EC 1.1.1.157). Catalysed by 3-hydroxybutyryl-CoA dehydrogenase: LVQ62_08705.
* 3-Oxoadipyl-CoA <=> Succinyl-CoA. Succinyl-CoA + Acetyl-CoA <=> CoA + 3-Oxoadipyl-CoA (R00829, EC 2.3.1.16). Catalysed by acetyl-CoA acyltransferase: LVQ62_10875.
* Pyruvate <=> L-Alanine. L-Alanine + 2-Oxoglutarate <=> Pyruvate + L-Glutamate (R00258, EC 2.6.1.2). Catalysed by alanine-synthesizing transaminase: LVQ62_12935.
* (6Z,9Z,12Z,15Z,18Z,21Z)-Tetracosahexaenoyl-CoA => (2E,6Z,9Z,12Z,15Z,18Z,21Z)-Tetracosaheptaenoyl-CoA. (6Z,9Z,12Z,15Z,18Z,21Z)-Tetracosahexaenoyl-CoA + Oxygen <=> (2E,6Z,9Z,12Z,15Z,18Z,21Z)-Tetracosaheptaenoyl-CoA + Hydrogen peroxide (R07934, EC 1.3.3.6). Catalysed by acyl-CoA oxidase: LVQ62_06905.
* (6Z,9Z,12Z,15Z,18Z)-Tetracosapentaenoyl-CoA => (2E,6Z,9Z,12Z,15Z,18Z)-Tetracosahexaenoyl-CoA. (6Z,9Z,12Z,15Z,18Z)-Tetracosapentaenoyl-CoA + Oxygen <=> (2E,6Z,9Z,12Z,15Z,18Z)-Tetracosahexaenoyl-CoA + Hydrogen peroxide (R07950, EC 1.3.3.6). Catalysed by acyl-CoA oxidase: LVQ62_06905.
* Anthraniloyl-CoA <=> 2-Methylquinolin-4-ol. Anthraniloyl-CoA + 2 Malonyl-CoA <=> 2-Methylquinolin-4-ol + 3 CO2 + 3 CoA (R12049, EC 2.3.1.-). Catalysed by acyl carrier protein: LVQ62_14210, LVQ62_16280.
* Indoleglycerol phosphate <=> Indole. Indoleglycerol phosphate <=> Indole + D-Glyceraldehyde 3-phosphate (R02340, EC 4.2.1.20). Catalysed by tryptophan synthase alpha chain: trpA; tryptophan synthase beta chain: trpB.
* Acetate <=> Acetyl-CoA. ATP + Acetate + CoA <=> AMP + Diphosphate + Acetyl-CoA (R00235, EC 6.2.1.1). Catalysed by acetyl-CoA synthetase: acs (LVQ62_03000), LVQ62_10710.
* 5,10-Methylenetetrahydrofolate <=> 5-Methyltetrahydrofolate. 5-Methyltetrahydrofolate + NAD+ <=> 5,10-Methylenetetrahydrofolate + NADH + H+ (R07168, EC 1.5.1.54). Catalysed by methylenetetrahydrofolate reductase (NADH): LVQ62_10580.
* 2-Oxo-3-hydroxy-4-phosphobutanoate <=> O-Phospho-4-hydroxy-L-threonine. O-Phospho-4-hydroxy-L-threonine + 2-Oxoglutarate <=> 2-Oxo-3-hydroxy-4-phosphobutanoate + L-Glutamate (R05085, EC 2.6.1.52). Catalysed by phosphoserine aminotransferase: serC.
* Pyridoxine phosphate <=> Pyridoxal phosphate. Pyridoxine phosphate + Oxygen <=> Hydrogen peroxide + Pyridoxal phosphate (R00278, EC 1.4.3.5). Catalysed by pyridoxamine 5'-phosphate oxidase: pdxH (LVQ62_00465).
* Thiamin monophosphate <=> Thiamine. Thiamin monophosphate + H2O <=> Thiamine + Orthophosphate (R02135, EC 3.1.3.1, 3.1.3.100). Catalysed by alkaline phosphatase: phoA; ribosome biogenesis GTPase / thiamine phosphate phosphatase: rsgA (LVQ62_16530).
* UDP-N-acetyl-alpha-D-glucosamine <=> UDP-2-acetamido-2,6-dideoxy-beta-L-arabino-hexos-4-ulose. UDP-N-acetyl-alpha-D-glucosamine <=> UDP-2-acetamido-2,6-dideoxy-beta-L-arabino-hexos-4-ulose + H2O (R09697, EC 4.2.1.115). Catalysed by UDP-N-acetylglucosamine 4,6-dehydratase: pseB (LVQ62_16330).
* 2-trans,6-trans-Farnesal <=> Farnesoic acid. 2-trans,6-trans-Farnesal + NAD+ + H2O <=> Farnesoic acid + NADH + H+ (R08146, EC 1.2.1.3). Catalysed by aldehyde dehydrogenase (NAD+): LVQ62_08265.
* 3-Ureidopropionate <=> beta-Alanine. 3-Ureidopropionate + H2O <=> beta-Alanine + CO2 + Ammonia (R00905, EC 3.5.1.6). Catalysed by beta-ureidopropionase / N-carbamoyl-L-amino-acid hydrolase: LVQ62_05185.
* (R)-3-Ureidoisobutyrate <=> (R)-3-Amino-2-methylpropanoate. (R)-3-Ureidoisobutyrate + H2O <=> (R)-3-Amino-2-methylpropanoate + CO2 + Ammonia (R04666, EC 3.5.1.6). Catalysed by beta-ureidopropionase / N-carbamoyl-L-amino-acid hydrolase: LVQ62_05185.
* L-Threonine <=> 2-Oxobutanoate. L-Threonine <=> 2-Oxobutanoate + Ammonia (R00996, EC 4.3.1.19). Catalysed by threonine dehydratase: ilvA (LVQ62_03840).
* Very-long-chain acyl-CoA <=> Very-long-chain alpha-carboxyacyl-CoA. ATP + Very-long-chain acyl-CoA + HCO3- <=> ADP + Orthophosphate + Very-long-chain alpha-carboxyacyl-CoA (R13256, EC 6.4.1.-). Catalysed by acetyl-CoA/propionyl-CoA/long-chain acyl-CoA carboxylase, biotin carboxylase, biotin carboxyl carrier protein: LVQ62_08305; propionyl-CoA/long-chain acyl-CoA carboxylase carboxyl transferase subunit: LVQ62_16430.
* (2R)-3-Sulfolactate <=> 3-Sulfopyruvate. (2R)-3-Sulfolactate + NAD+ <=> 3-Sulfopyruvate + NADH + H+ (R07136, EC 1.1.1.37). Catalysed by malate dehydrogenase: LVQ62_07845.
* D-Glucuronate <=> D-Fructuronate (R01482, EC 5.3.1.12). Catalysed by glucuronate isomerase: uxaC (LVQ62_06030).
* D-Fructuronate <=> D-Mannonate. D-Mannonate + NAD+ <=> D-Fructuronate + NADH + H+ (R02454, EC 1.1.1.57). Catalysed by fructuronate reductase: LVQ62_06025.
* Sedoheptulose 7-phosphate <=> D-glycero-beta-D-manno-Heptose 7-phosphate (R05645, EC 5.3.1.28). Catalysed by D-sedoheptulose 7-phosphate isomerase: LVQ62_11825.
* D-glycero-beta-D-manno-Heptose 1,7-bisphosphate <=> D-glycero-beta-D-manno-Heptose 1-phosphate. D-glycero-beta-D-manno-Heptose 1,7-bisphosphate + H2O <=> D-glycero-beta-D-manno-Heptose 1-phosphate + Orthophosphate (R05647, EC 3.1.3.82). Catalysed by D-glycero-D-manno-heptose 1,7-bisphosphate phosphatase: LVQ62_00205.
* Propanoyl-CoA <=> Propenoyl-CoA. Propanoyl-CoA + Oxygen <=> Propenoyl-CoA + Hydrogen peroxide (R12356, EC 1.3.3.6). Catalysed by acyl-CoA oxidase: LVQ62_06905.
* O-Phospho-L-homoserine <=> L-Threonine. O-Phospho-L-homoserine + H2O <=> L-Threonine + Orthophosphate (R01466, EC 4.2.3.1). Catalysed by threonine synthase: thrC (LVQ62_08505).
* D-Galacturonate <=> D-Tagaturonate (R01983, EC 5.3.1.12). Catalysed by glucuronate isomerase: uxaC.
* dTDP-3-methyl-4-oxo-2,6-dideoxy-D-glucose <=> dTDP-3-methyl-4-oxo-2,6-dideoxy-L-allose (R08934, EC 5.1.3.-). Catalysed by 5-epimerase: LVQ62_08355.
* dTDP-4-oxo-2,6-dideoxy-D-allose <=> dTDP-4-oxo-2,6-dideoxy-L-mannose (R06433, EC 5.1.3.-). Catalysed by 5-epimerase: LVQ62_08355.
* dTDP-3-N,N-dimethylamino-2,3,6-trideoxy-4-keto-D-glucose <=> dTDP-3-N,N-dimethylamino-4-oxo-2,3,6-trideoxy-L-allose (R11046, EC 5.1.3.-). Catalysed by 5-epimerase: LVQ62_08355.
* L-Serine <=> Pyruvate. L-Serine <=> Pyruvate + Ammonia (R00220, EC 4.3.1.17, 4.3.1.19). Catalysed by L-serine dehydratase: LVQ62_15230; threonine dehydratase: ilvA.
* 3-Aminopropanal <=> beta-Alanine. 3-Aminopropanal + NAD+ + H2O <=> beta-Alanine + NADH + H+ (R00904, EC 1.2.1.3). Catalysed by aldehyde dehydrogenase (NAD+): LVQ62_08265.
* 8-Amino-7-(carboxyamino)nonanoate <=> Dethiobiotin. 8-Amino-7-(carboxyamino)nonanoate + ATP <=> Dethiobiotin + ADP + Orthophosphate (R12934, EC 6.3.3.3). Catalysed by dethiobiotin synthetase: bioD.
* D-Glucose 1-phosphate <=> CDP-glucose. CTP + D-Glucose 1-phosphate <=> Diphosphate + CDP-glucose (R00956, EC 2.7.7.33). Catalysed by glucose-1-phosphate cytidylyltransferase: LVQ62_04615.
* UDP-N-acetyl-alpha-D-glucosamine <=> UDP-N-acetyl-2-amino-2-deoxy-D-glucuronate. UDP-N-acetyl-alpha-D-glucosamine + 2 NAD+ + H2O <=> UDP-N-acetyl-2-amino-2-deoxy-D-glucuronate + 2 NADH + 2 H+ (R00421, EC 1.1.1.136). Catalysed by UDP-N-acetyl-D-glucosamine dehydrogenase: LVQ62_08035.
* Decaprenol phosphate + UDP-N-acetyl-D-glucosamine <=> GlcNAc-pyrophosphoryldecaprenol. UDP-N-acetyl-D-glucosamine + Decaprenol phosphate <=> UMP + GlcNAc-pyrophosphoryldecaprenol (R12075, EC 2.7.8.35). Catalysed by UDP-GlcNAc:undecaprenyl-phosphate/decaprenyl-phosphate GlcNAc-1-phosphate transferase: LVQ62_08605.
* 1D-myo-Inositol 3-phosphate <=> myo-Inositol. 1D-myo-Inositol 3-phosphate + H2O <=> myo-Inositol + Orthophosphate (R01187, EC 3.1.3.25). Catalysed by myo-inositol-1(or 4)-monophosphatase: LVQ62_10760.
* Glycerone <=> Glycerone phosphate. ATP + Glycerone <=> ADP + Glycerone phosphate (R01011, EC 2.7.1.29). Catalysed by triose/dihydroxyacetone kinase / FAD-AMP lyase (cyclizing): LVQ62_03530.
* N4-Acetylaminobutanal <=> 4-Acetamidobutanoate. N4-Acetylaminobutanal + NAD+ + H2O <=> 4-Acetamidobutanoate + NADH + H+ (R05050, EC 1.2.1.3). Catalysed by aldehyde dehydrogenase (NAD+): LVQ62_08265.
* 1-Acyl-sn-glycerol 3-phosphate <=> Phosphatidate. Phosphatidate + CoA <=> 1-Acyl-sn-glycerol 3-phosphate + Acyl-CoA (R02241, EC 2.3.1.51). Catalysed by 1-acyl-sn-glycerol-3-phosphate acyltransferase: LVQ62_10545, LVQ62_13070.
* 1,2-Diacyl-sn-glycerol <=> Triacylglycerol. Triacylglycerol + CoA <=> 1,2-Diacyl-sn-glycerol + Acyl-CoA (R02251, EC 2.3.1.20). Catalysed by wax synthase / diacylglycerol O-acyltransferase: LVQ62_13010, LVQ62_16065.
* 2,5-Dioxopentanoate <=> 2-Oxoglutarate. 2,5-Dioxopentanoate + NADP+ + H2O <=> 2-Oxoglutarate + NADPH + H+ (R00264, EC 1.2.1.3). Catalysed by aldehyde dehydrogenase (NAD+): LVQ62_08265.
* (S)-1-Pyrroline-5-carboxylate <=> L-Proline. L-Proline + NAD+ <=> (S)-1-Pyrroline-5-carboxylate + NADH + H+ (R01248, EC 1.5.1.2). Catalysed by pyrroline-5-carboxylate reductase: proC.
* 3-(Methylthio)acryloyl-CoA <=> Methanethiol + Acetaldehyde. 3-(Methylthio)acryloyl-CoA + 2 H2O <=> Acetaldehyde + Methanethiol + CoA + CO2 (R10936, EC 4.2.1.155). Catalysed by (methylthio)acryloyl-CoA hydratase: LVQ62_14330.
* Prephenate <=> 3-(4-Hydroxyphenyl)pyruvate. Prephenate + NAD+ <=> 3-(4-Hydroxyphenyl)pyruvate + CO2 + NADH + H+ (R01728, EC 1.3.1.12). Catalysed by prephenate dehydrogenase: LVQ62_13080.
* Benzaldehyde <=> Benzoate. Benzaldehyde + NAD+ + H2O <=> Benzoate + NADH + H+ (R01419, EC 1.2.1.28). Catalysed by benzaldehyde dehydrogenase (NAD): LVQ62_11575.
* L-Arogenate <=> L-Phenylalanine. L-Arogenate <=> L-Phenylalanine + H2O + CO2 (R00691, EC 4.2.1.51). Catalysed by prephenate dehydratase: pheA.
* Hexadecanoic acid <=> Palmitoyl-CoA. ATP + Hexadecanoic acid + CoA <=> AMP + Palmitoyl-CoA + Diphosphate (R01280, EC 6.2.1.3). Catalysed by long-chain-fatty-acid---CoA ligase: LVQ62_00350, LVQ62_12805, LVQ62_15030.
* Ubiquinone + NADH + H+ => Ubiquinol + NAD+. Ubiquinone + NADH + H+ + 4 H+ <=> Ubiquinol + NAD+ + 4 H+ (R11945, EC 7.1.1.2). Catalysed by NADH-quinone oxidoreductase subunit A: LVQ62_06570, ndhC (LVQ62_06765); NADH-quinone oxidoreductase subunit B: LVQ62_06575, LVQ62_06770; NADH-quinone oxidoreductase subunit C: LVQ62_06580; NADH-quinone oxidoreductase subunit D: LVQ62_01095, LVQ62_06585; NADH-quinone oxidoreductase subunit E: nuoE (LVQ62_06590); NADH-quinone oxidoreductase subunit F: nuoF (LVQ62_06595); NADH-quinone oxidoreductase subunit G: LVQ62_06600; NADH-quinone oxidoreductase subunit H: nuoH (LVQ62_06605), LVQ62_06780; NADH-quinone oxidoreductase subunit I: nuoI (LVQ62_06610), LVQ62_06785; NADH-quinone oxidoreductase subunit J: LVQ62_06615, LVQ62_06790; NADH-quinone oxidoreductase subunit K: nuoK (LVQ62_06620), nuoK (LVQ62_06795); NADH-quinone oxidoreductase subunit L: LVQ62_06805; NADH-quinone oxidoreductase subunit M: LVQ62_06630, LVQ62_06810; NADH-quinone oxidoreductase subunit N: nuoN (LVQ62_06635), LVQ62_06815.
* D-Ribose 5-phosphate <=> 5-Phospho-alpha-D-ribose 1-diphosphate. ATP + D-Ribose 5-phosphate <=> AMP + 5-Phospho-alpha-D-ribose 1-diphosphate (R01049, EC 2.7.6.1). Catalysed by ribose-phosphate pyrophosphokinase: LVQ62_00125.
* D-Ribose 5-phosphate + D-Glyceraldehyde 3-phosphate + L-Glutamine <=> Pyridoxal phosphate. D-Ribose 5-phosphate + D-Glyceraldehyde 3-phosphate + L-Glutamine <=> Pyridoxal phosphate + L-Glutamate + 3 H2O + Orthophosphate (R10089, EC 4.3.3.6). Catalysed by pyridoxal 5'-phosphate synthase pdxS subunit: pdxS (LVQ62_11720); pyridoxal 5'-phosphate synthase pdxT subunit: pdxT (LVQ62_13195).
* 2-Oxoadipate <=> Glutaryl-CoA. 2-Oxoadipate + CoA + NAD+ <=> Glutaryl-CoA + CO2 + NADH + H+ (R01933, EC 1.2.1.-). Catalysed by dihydrolipoyl dehydrogenase: lpdA.
* Malonyl-[acyl-carrier protein] + Hexadecanoyl-[acp] <=> 3-Oxostearoyl-[acp]. Hexadecanoyl-[acp] + Malonyl-[acyl-carrier protein] <=> 3-Oxostearoyl-[acp] + Acyl-carrier protein + CO2 (R07762, EC 2.3.1.179). Catalysed by 3-oxoacyl-[acyl-carrier-protein] synthase II: fabF.
* 3-Oxostearoyl-[acp] <=> (3R)-3-Hydroxyoctadecanoyl-[acyl-carrier protein]. 3-Oxostearoyl-[acp] + NADPH + H+ <=> (3R)-3-Hydroxyoctadecanoyl-[acyl-carrier protein] + NADP+ (R07763, EC 1.1.1.100). Catalysed by 3-oxoacyl-[acyl-carrier protein] reductase: LVQ62_04850, fabG, LVQ62_06920, LVQ62_11485, LVQ62_14495, LVQ62_16270.
* CoA <=> Acyl-carrier protein. CoA + Apo-[acyl-carrier protein] <=> Adenosine 3',5'-bisphosphate + Acyl-carrier protein (R01625, EC 2.7.8.7). Catalysed by holo-[acyl-carrier protein] synthase: LVQ62_17245.
* Hexadecanoyl-[acp] <=> Hexadecenoyl-[acyl-carrier protein]. Hexadecanoyl-[acp] + 2 Reduced ferredoxin + Oxygen + 2 H+ <=> Hexadecenoyl-[acyl-carrier protein] + 2 Oxidized ferredoxin + 2 H2O (R08161, EC 1.14.19.2). Catalysed by acyl-[acyl-carrier protein] desaturase: LVQ62_03630.
* Acetoacetyl-CoA <=> Acetoacetate. Succinyl-CoA + Acetoacetate <=> Succinate + Acetoacetyl-CoA (R00410, EC 2.8.3.5). Catalysed by 3-oxoacid CoA-transferase subunit A: LVQ62_16360; 3-oxoacid CoA-transferase subunit B: LVQ62_16365.
* Acetoacetyl-CoA <=> Acetoacetate. ATP + Acetoacetate + CoA <=> AMP + Diphosphate + Acetoacetyl-CoA (R01357, EC 6.2.1.16). Catalysed by acetoacetyl-CoA synthetase: LVQ62_14335.
* Acetoacetyl-CoA <=> (S)-3-Hydroxybutanoyl-CoA. (S)-3-Hydroxybutanoyl-CoA + NADP+ <=> Acetoacetyl-CoA + NADPH + H+ (R01976, EC 1.1.1.157). Catalysed by 3-hydroxybutyryl-CoA dehydrogenase: LVQ62_08705.
* (R)-3-Hydroxybutanoyl-CoA <=> Poly-beta-hydroxybutyrate. n (R)-3-Hydroxybutanoyl-CoA <=> Poly-beta-hydroxybutyrate + n CoA (R04254, EC 2.3.1.304). Catalysed by poly[(R)-3-hydroxyalkanoate] polymerase subunit PhaC: LVQ62_00355.
* 3-Oxopropanoate <=> beta-Alanine. beta-Alanine + 2-Oxoglutarate <=> 3-Oxopropanoate + L-Glutamate (R00908, EC 2.6.1.19, 2.6.1.55). Catalysed by 4-aminobutyrate aminotransferase / (S)-3-amino-2-methylpropionate transaminase / 5-aminovalerate transaminase: gabT; taurine---2-oxoglutarate transaminase: LVQ62_11910.
* Propanoyl-CoA <=> 2-Methylacetoacetyl-CoA. Propanoyl-CoA + Acetyl-CoA <=> CoA + 2-Methylacetoacetyl-CoA (R00927, EC 2.3.1.16). Catalysed by acetyl-CoA acyltransferase: LVQ62_10875.
* Propanoyl-CoA <=> Enzyme N6-(S-propyldihydrolipoyl)lysine. Propanoyl-CoA + Enzyme N6-(dihydrolipoyl)lysine <=> CoA + Enzyme N6-(S-propyldihydrolipoyl)lysine (R10998, EC 2.3.1.168). Catalysed by 2-oxoisovalerate dehydrogenase E2 component (dihydrolipoyl transacylase): LVQ62_02450, LVQ62_06980.
* L-Glutamate <=> L-Glutamine. L-Glutamine + H2O <=> L-Glutamate + Ammonia (R00256, EC 3.5.1.2, 6.3.5.5). Catalysed by carbamoyl-phosphate synthase small subunit: carA; phosphoribosylformylglycinamidine synthase subunit PurQ / glutaminase: purQ.
* L-Glutamate <=> D-Glutamate (R00260, EC 5.1.1.3). Catalysed by glutamate racemase: murI (LVQ62_09075).
* 2-Oxoglutarate <=> L-Glutamate. 2 L-Glutamate + NADP+ <=> L-Glutamine + 2-Oxoglutarate + NADPH + H+ (R00114, EC 1.4.1.13). Catalysed by glutamate synthase (NADPH) small chain: LVQ62_13330.
* L-Glutamate <=> (S)-1-Pyrroline-5-carboxylate. (S)-1-Pyrroline-5-carboxylate + NAD+ + 2 H2O <=> L-Glutamate + NADH + H+ (R00707, EC 1.2.1.88). Catalysed by 1-pyrroline-5-carboxylate dehydrogenase: pruA.
* Glyoxylate <=> 2-Hydroxy-3-oxopropanoate. 2 Glyoxylate <=> 2-Hydroxy-3-oxopropanoate + CO2 (R00013, EC 4.1.1.47). Catalysed by tartronate-semialdehyde synthase: gcl (LVQ62_04580).
* L-erythro-4-Hydroxyglutamate <=> L-1-Pyrroline-3-hydroxy-5-carboxylate. L-1-Pyrroline-3-hydroxy-5-carboxylate + NAD+ + 2 H2O <=> L-erythro-4-Hydroxyglutamate + NADH + H+ (R04444, EC 1.2.1.88). Catalysed by 1-pyrroline-5-carboxylate dehydrogenase: pruA.
* L-erythro-4-Hydroxyglutamate <=> L-1-Pyrroline-3-hydroxy-5-carboxylate. L-1-Pyrroline-3-hydroxy-5-carboxylate + NADP+ + 2 H2O <=> L-erythro-4-Hydroxyglutamate + NADPH + H+ (R04445, EC 1.2.1.88). Catalysed by 1-pyrroline-5-carboxylate dehydrogenase: pruA.
* L-erythro-4-Hydroxyglutamate <=> L-4-Hydroxyglutamate semialdehyde. L-erythro-4-Hydroxyglutamate + NADH + H+ <=> L-4-Hydroxyglutamate semialdehyde + NAD+ + H2O (R05051, EC 1.2.1.88). Catalysed by 1-pyrroline-5-carboxylate dehydrogenase: pruA.
* Glyoxylate <=> Glycolate. Glycolate + Acceptor <=> Glyoxylate + Reduced acceptor (R00476, EC 1.1.99.14). Catalysed by glycolate dehydrogenase FAD-linked subunit: LVQ62_04900, LVQ62_09665; glycolate dehydrogenase FAD-binding subunit: LVQ62_04895; glycolate dehydrogenase iron-sulfur subunit: LVQ62_04885.
